One subsystem of EMBL GEMs Lactobacillus kunkeei MP2, a genome-scale metabolic model of Lactobacillus kunkeei MP2: 3 reactions and 1 gene.
The model file names no subsystems; reactions are grouped by the subsystem or pathway that their identifiers have in BiGG, VMH, KEGG or MetaCyc, so a group may be only a fragment of its pathway.

1. Glycine hydroxymethyltransferase, reversible, EC 2.1.2.1
   L-Serine + 5,6,7,8-Tetrahydrofolate ⇌ Glycine + H2O + 5,10-Methylenetetrahydrofolate  (cytosol)
   Genes: WP_034530994.1

2. D-serine deaminase, EC 4.3.1.18
   D-Serine → Ammonium + Pyruvate  (cytosol)

3. L-threonine dehydrogenase, EC 1.1.1.103
   Nicotinamide adenine dinucleotide + L-Threonine → L-2-Amino-3-oxobutanoate + H+ + Nicotinamide adenine dinucleotide - reduced  (cytosol)

Subsystem: Glycine and Serine Metabolism